PlantCoreMetabolism v1.3.0 (ljs1002/Cannell-et-al-Marchantia-carbon-conversion-efficiency): folate polyglutamylation I
Organism: an organism or community that the file does not name
4 reactions.

- Formate [plastid] + 0.1 aATP [plastid] + Tetrahydrofolate [plastid] + 0.9 ATP [plastid] + 0.4 H+ [plastid] => 0.8 ADP [plastid] + 0.2 aADP [plastid] + 10-FORMYL-THF [plastid] + 0.3 aPi [cytoplasm] + 0.7 Pi [cytoplasm]. FORMATETHFLIG-RXN:Formate--tetrahydrofolate ligase (EC 6.3.4.3), no gene assigned.
- Tetrahydrofolate + L-Serine <=> H2O + METHYLENE-THF + Glycine in the cytoplasm. GLYOHMETRANS-RXN:NIL (EC 2.1.2.1), no gene assigned.
- Tetrahydrofolate + L-Serine <=> Glycine + H2O + METHYLENE-THF in the mitochondrion. GLYOHMETRANS-RXN:NIL (EC 2.1.2.1), no gene assigned.
- L-Serine + Tetrahydrofolate <=> H2O + METHYLENE-THF + Glycine in the plastid. GLYOHMETRANS-RXN:NIL (EC 2.1.2.1), no gene assigned.